AGORA2 Salmonella enterica subsp enterica serovar Montevideo str CT 02035321: Urea cycle
Organism: Salmonella enterica subsp enterica serovar Montevideo str CT 02035321
7 reactions and 10 genes.

1. N-acetylglutamate synthase, EC 2.3.1.1
   Acetyl-CoA + L-glutamate → N-acetyl-L-glutamate(2-) + Coenzyme A + proton  (cytosol)
   Genes: 882860.3.3782_1.peg
   MetaNetX MNXR30582

2. Acetylornithine deacetylase, reversible, EC 3.5.1.14, 3.5.1.16
   N(2)-acetyl-L-ornithine + Water ⇌ Acetate + Ornithine  (cytosol)
   Genes: 882860.3.1292_10.peg or 882860.3.3166_8.peg or 882860.3.743_14.peg
   MetaNetX MNXR30607

3. ornithine carbamoyltransferase, EC 2.1.3.3
   Carbamoyl phosphate + Ornithine ⇌ L-citrulline + proton + hydrogenphosphate  (cytosol)
   Genes: 882860.3.2053_21.peg or 882860.3.2059_21.peg
   MetaNetX MNXR51003

4. Ornithine Decarboxylase, EC 4.1.1.17
   proton + Ornithine → Carbon dioxide + Putrescine  (cytosol)
   Genes: SEEM5321_RS19170 or SEEM5321_RS14250
   Rhea 22967; KEGG R00670; MetaNetX MNXR102209

5. Spermidine Synthase, EC 2.5.1.16
   S-Adenosylmethioninamine + Putrescine → 5-Methylthioadenosine + proton + Spermidine  (cytosol)
   Genes: SEEM5321_RS11695
   KEGG R01920; MetaNetX MNXR95860

6. N-acetyl-g-glutamyl-phosphate reductase, EC 1.2.1.38
   2-acetamido-5-oxopentanoate + Nicotinamide adenine dinucleotide phosphate + hydrogenphosphate ⇌ N-acetyl-L-gamma-glutamyl phosphate(3-) + proton + Nicotinamide adenine dinucleotide phosphate - reduced  (cytosol)
   Genes: 882860.3.4322.peg
   MetaNetX MNXR571

7. L-Glutamate 5-Semialdehyde Dehydratase (Spontaneous)
   L-Glutamate 5-semialdehyde → 1-Pyrroline-5-carboxylate + Water + proton  (cytosol)
   Rhea 28237; KEGG R03314; MetaNetX MNXR99897